Lysine biosynthesis in Prevotella denticola F0289
Subsystem of 767031.3 (emmamglass/PATHGENN), a genome-scale metabolic model of Prevotella denticola F0289. It holds 13 reactions and 13 genes.
The model file names no subsystems; reactions are grouped by the subsystem or pathway that their identifiers have in BiGG, VMH, KEGG or MetaCyc, so a group may be only a fragment of its pathway.
Identifiers like siu:SII_1439 are KEGG genes, often of other species, which seem to stand in for this genome's matching genes.

1. N-Succinyl-LL-2,6-diaminoheptanedioate amidohydrolase (rxn01973_c), EC 3.5.1.18
   N-Succinyl-L-2,6-diaminopimelate + H2O <=> LL-2,6-Diaminopimelate + Succinate  (cytosol)
   Genes: siu:SII_1439

2. Ll-Dap Aminotransferase (rxn24414_c), EC 2.6.1.83
   2-Oxoglutarate + LL-2,6-Diaminopimelate => H2O + L-Glutamate + H+ + tetrahydrodipicolinate  (cytosol)
   Genes: pdn:HMPREF9137_1470

3. 2-Aminoadipic Aminotransferase (rxn17384_c), EC 2.6.1.39
   L-2-Aminoadipate + 2-Oxoglutarate <=> 2-Oxoadipate + L-Glutamate  (cytosol)
   Genes: aar:Acear_1500

4. N-Succinyl-L-2,6-Diaminoheptanedioate:2-Oxoglutarate Amino-Transferase (rxn03087_c), EC 2.6.1.17
   2-Oxoglutarate + N-Succinyl-L-2,6-diaminopimelate <=> L-Glutamate + N-Succinyl-L-2-amino-6-oxopimelate  (cytosol)

5. Succinyl-Coa:2,3,4,5-Tetrahydropyridine-2,6-Dicarboxylate N-Succinyltransferase (rxn03031_c), EC 2.3.1.117
   H2O + Succinyl-CoA + tetrahydrodipicolinate <=> N-Succinyl-L-2-amino-6-oxopimelate + CoA  (cytosol)

6. (S)-2,3,4,5-tetrahydropyridine-2,6-dicarboxylate:NAD(P)+ oxidoreductase (rxn27816_c), EC 1.3.1.26
   tetrahydrodipicolinate + NAD <=> Dihydrodipicolinate + NADH + H+  (cytosol)
   Genes: pdn:HMPREF9137_0605

7. (S)-2,3,4,5-tetrahydropyridine-2,6-dicarboxylate:NAD(P)+ oxidoreductase (rxn27815_c), EC 1.3.1.26
   NADP + tetrahydrodipicolinate <=> NADPH + H+ + Dihydrodipicolinate  (cytosol)
   Genes: pdn:HMPREF9137_0605

8. LL-2,6-Diaminoheptanedioate 2-epimerase (rxn01974_c), EC 5.1.1.7
   LL-2,6-Diaminopimelate <=> meso-2,6-Diaminopimelate  (cytosol)

9. DAP-decarboxylase (rxn27788_c), EC 4.1.1.20
   meso-2,6-Diaminopimelate + H+ => L-Lysine + CO2  (cytosol)
   Genes: caer:CSV91_01285 or pdn:HMPREF9137_1033

10. N6-(L-1,3-Dicarboxypropyl)-L-Lysine:Nad+ Oxidoreductase (L-Lysine-Forming) (rxn00510_c), EC 1.5.1.7
   Saccharopine + H2O + NAD <=> NADH + 2-Oxoglutarate + L-Lysine + H+  (cytosol)
   Genes: pdn:HMPREF9137_1758

11. Udp-N-Acetylmuramoyl-L-Alanyl-D-Glutamate:(L)-Meso-2,6-Diaminoheptanedioate Gamma-Ligase (Adp-Forming) (rxn02011_c), EC 6.3.2.13
   UDP-N-acetylmuramoyl-L-alanyl-D-glutamate + ATP + meso-2,6-Diaminopimelate => UDP-N-acetylmuramoyl-L-alanyl-D-gamma-glutamyl-meso-2-6-diaminopimelate + ADP + Phosphate + H+  (cytosol)
   Genes: pdn:HMPREF9137_0790

12. UDP-N-acetylmuramoyl-L-alanyl-D-glutamyl-meso-2,6-diaminopimeloyl-D-alanyl-D-alanine synthetase (rxn13914_c), EC 6.3.2.10, 6.3.2.15
   UDP-N-acetylmuramoyl-L-alanyl-D-gamma-glutamyl-meso-2-6-diaminopimelate + ATP + Ala-Ala <=> UDP-N-acetylmuramoyl-L-alanyl-D-glutamyl-6-carboxy-L-lysyl-D-alanyl- D-alanine + ADP + Phosphate + H+  (cytosol)
   Genes: pdn:HMPREF9137_0414 or hmo:HM1_1592 or thu:AC731_011185 or dsf:UWK_01734

13. meso-2,6-diaminoheptanedioate:NADP+ oxidoreductase (deaminating) (rxn01991_c), EC 1.4.1.16
   H2O + NADP + meso-2,6-Diaminopimelate <=> L-2-Amino-6-oxopimelate + NADPH + NH3 + H+  (cytosol)
   Genes: pdn:HMPREF9137_1783